Transport, extracellular in an organism or community that the file does not name
Subsystem of SRR9222448.asm1 (Gibbons-Lab/2021_microbiome_course_data), a genome-scale metabolic model of an organism or community that the file does not name. It holds 49 reactions and 30 genes.
The model file names no subsystems; reactions are grouped by the subsystem or pathway that their identifiers have in BiGG, VMH, KEGG or MetaCyc, so a group may be only a fragment of its pathway.

1. Assumed Passive Diffusion into Extracellular Space
   (R)-Propane-1,2-diol [cytosol] ⇌ (R)-Propane-1,2-diol [extracellular space]

2. L arabinitol transport via passive diffusion
   L Arabinitol [extracellular space] ⇌ L Arabinitol [cytosol]

3. 4 aminobutyrate reversible transport in via proton symport
   4-Aminobutanoate [extracellular space] + H+ [extracellular space] → 4-Aminobutanoate [cytosol] + H+ [cytosol]
   Genes: k141_66_18

4. Acetaldehyde reversible transport
   Acetaldehyde [extracellular space] ⇌ Acetaldehyde [cytosol]
   Genes: none (spontaneous)

5. N-acetyl-D-mannosamine transport via PTS
   N-Acetyl-D-mannosamine [extracellular space] + Phosphoenolpyruvate [cytosol] → N-Acetyl-D-mannosamine 6-phosphate [cytosol] + Pyruvate [cytosol]
   Genes: k141_191_3 or (k141_84_23 and k141_84_24)

6. L alanine reversible transport via proton symport
   L-Alanine [extracellular space] + H+ [extracellular space] → L-Alanine [cytosol] + H+ [cytosol]
   Genes: k141_107_11 or k141_66_18

7. Alanine-Sodium symporter
   L-Alanine [extracellular space] + Sodium [extracellular space] → L-Alanine [cytosol] + Sodium [cytosol]
   Genes: k141_107_11 or k141_60_3

8. L arganine reversible transport via proton symport
   L-Arginine [extracellular space] + H+ [extracellular space] → L-Arginine [cytosol] + H+ [cytosol]
   Genes: k141_60_3 or k141_66_18

9. ARGtiDF
   L-Arginine [extracellular space] ⇌ L-Arginine [cytosol]
   Genes: k141_60_3

10. Benzoate transport (diffusion)
   Benzoate [extracellular space] ⇌ Benzoate [cytosol]
   Genes: none (spontaneous)

11. CAATPS
   ATP [cytosol] + 2 Calcium [cytosol] + H2O [cytosol] → ADP [cytosol] + 2 Calcium [extracellular space] + H+ [extracellular space] + Phosphate [cytosol]
   Genes: k141_179_8

12. Choline transport via proton symport
   Choline [extracellular space] + H+ [extracellular space] → Choline [cytosol] + H+ [cytosol]
   Genes: k141_83_4

13. CO2 transporter via diffusion
   CO2 [extracellular space] ⇌ CO2 [cytosol]
   Genes: none (spontaneous)

14. Cytidine transport in via sodium symport
   Cytidine [extracellular space] + Sodium [extracellular space] → Cytidine [cytosol] + Sodium [cytosol]
   Genes: k141_228_1

15. Deoxyadenosine transport in via proton symport
   Deoxyadenosine [extracellular space] + H+ [extracellular space] → Deoxyadenosine [cytosol] + H+ [cytosol]
   Genes: k141_228_1

16. Deoxycytidine transport in via proton symport
   Deoxycytidine [extracellular space] + H+ [extracellular space] → Deoxycytidine [cytosol] + H+ [cytosol]
   Genes: k141_228_1

17. Deoxyguanosine transport in via proton symport
   Deoxyguanosine [extracellular space] + H+ [extracellular space] → Deoxyguanosine [cytosol] + H+ [cytosol]
   Genes: k141_228_1

18. Deoxyinosine transport in via proton symport
   Deoxyinosine [extracellular space] + H+ [extracellular space] → Deoxyinosine [cytosol] + H+ [cytosol]
   Genes: k141_228_1

19. Deoxyribose transport via ABC system
   ATP [cytosol] + Deoxyribose [extracellular space] + H2O [cytosol] → ADP [cytosol] + Deoxyribose [cytosol] + H+ [cytosol] + Phosphate [cytosol]
   Genes: k141_41_9

20. Deoxyuridine transport in via proton symport
   Deoxyuridine [extracellular space] + H+ [extracellular space] → Deoxyuridine [cytosol] + H+ [cytosol]
   Genes: k141_228_1

21. Iron  II  transport
   Fe2+ [extracellular space] → Fe2+ [cytosol]
   Genes: k141_119_68 or k141_119_69

22. Fructose transport via PEP:Pyr PTS (f6p generating)
   D-Fructose [extracellular space] + Phosphoenolpyruvate [cytosol] → D-Fructose 6-phosphate [cytosol] + Pyruvate [cytosol]
   Genes: k141_121_5 or k141_129_51 or (k141_121_4 and k141_176_21) or (k141_121_5 and k141_176_21) or (k141_129_51 and k141_176_18) or (k141_121_2 and k141_121_5 and k141_176_20)

23. L glutamine reversible transport via proton symport
   L-Glutamine [extracellular space] + H+ [extracellular space] → L-Glutamine [cytosol] + H+ [cytosol]
   Genes: k141_66_18

24. Glyceraldehyde facilitated diffusion
   D-Glyceraldehyde [extracellular space] ⇌ D-Glyceraldehyde [cytosol]
   Genes: k141_193_7

25. Glycolate transport via diffusion
   Glycolate [extracellular space] ⇌ Glycolate [cytosol]

26. Glycerol transport via channel
   Glycerol [cytosol] ⇌ Glycerol [extracellular space]
   Genes: k141_193_7

27. Glycine reversible transport via proton symport
   Glycine [extracellular space] + H+ [extracellular space] → Glycine [cytosol] + H+ [cytosol]
   Genes: k141_107_11 or k141_66_18

28. Guanine reversible transport via proton symport
   Guanine [extracellular space] + H+ [extracellular space] → Guanine [cytosol] + H+ [cytosol]
   Genes: k141_228_8

29. H2O transport via diffusion
   H2O [extracellular space] ⇌ H2O [cytosol]
   Genes: k141_193_7 (can also be spontaneous)

30. Hypoxanthine reversible transport via proton symport
   H+ [extracellular space] + Hypoxanthine [extracellular space] → H+ [cytosol] + Hypoxanthine [cytosol]
   Genes: k141_228_8

31. Potassium reversible transport  via proton symport
   H+ [extracellular space] + Potassium [extracellular space] → H+ [cytosol] + Potassium [cytosol]
   Genes: k141_119_117 or (k141_105_28 and k141_201_12) or (k141_119_117 and k141_201_12)

32. L lysine reversible transport via proton symport
   H+ [extracellular space] + L-Lysine [extracellular space] → H+ [cytosol] + L-Lysine [cytosol]
   Genes: k141_66_18

33. LYStiDF
   L-Lysine [extracellular space] ⇌ L-Lysine [cytosol]
   Genes: k141_60_3 or k141_66_18

34. Maltotetraose transport via ABC system, EC 3.6.3
   ATP [cytosol] + H2O [cytosol] + Maltotetraose [extracellular space] → ADP [cytosol] + H+ [cytosol] + Maltotetraose [cytosol] + Phosphate [cytosol]
   Genes: k141_191_14

35. Methanol diffusion
   Methanol [extracellular space] ⇌ Methanol [cytosol]

36. Sodium proton antiporter  HNA is 11
   H+ [extracellular space] + Sodium [cytosol] → H+ [cytosol] + Sodium [extracellular space]
   Genes: k141_126_9

37. Ammonia reversible transport
   Ammonium [extracellular space] ⇌ Ammonium [cytosol]
   Genes: k141_119_72 or k141_193_7

38. Octadecenoate  n C181  transport in via uniport
   Octadecenoate (n-C18:1) [extracellular space] ⇌ Octadecenoate (n-C18:1) [cytosol]

39. Phenylacetaldehyde transport  extracellular
   Phenylacetaldehyde [cytosol] ⇌ Phenylacetaldehyde [extracellular space]

40. L proline reversible transport via proton symport
   H+ [extracellular space] + L-Proline [extracellular space] → H+ [cytosol] + L-Proline [cytosol]
   Genes: k141_176_23 or k141_215_1

41. Spermidine transport in via proton antiport
   H+ [extracellular space] + Spermidine [cytosol] → H+ [cytosol] + Spermidine [extracellular space]

42. Thymidine transport in via sodium symport
   Sodium [extracellular space] + Thymidine [extracellular space] → Sodium [cytosol] + Thymidine [cytosol]
   Genes: k141_228_1

43. Uridine transport in via proton symport
   H+ [extracellular space] + Uridine [extracellular space] → H+ [cytosol] + Uridine [cytosol]
   Genes: k141_228_1

44. Xanthosine transport in via proton symport
   H+ [extracellular space] + Xanthosine [extracellular space] → H+ [cytosol] + Xanthosine [cytosol]

45. D xylose reversible transport
   D-Xylose [extracellular space] ⇌ D-Xylose [cytosol]
   Genes: k141_93_19 or (k141_121_5 and k141_176_21)

46. Major Facilitator(MFS) TCDB:2.A.1.44.1
   L-Homoserine [extracellular space] ⇌ L-Homoserine [cytosol]

47. Ornithine transport via diffusion
   Ornithine [extracellular space] ⇌ Ornithine [cytosol]
   Genes: k141_60_3

48. Putrescine/ornithine antiporter
   Ornithine [cytosol] + Putrescine [extracellular space] ⇌ Ornithine [extracellular space] + Putrescine [cytosol]
   Genes: k141_60_3

49. Orntithine reversible transport in via proton symport
   H+ [extracellular space] + Ornithine [extracellular space] → H+ [cytosol] + Ornithine [cytosol]
   Genes: k141_66_18